Path2Models BMID000000140796: Glycerolipid metabolism
Organism: Synechococcus sp. (strain JA-3-3Ab)
7 reactions and 12 genes.
The model assigns no subsystems; reactions are grouped by the KEGG pathway of their KEGG reaction, so a group may be only a fragment of its pathway. Arrows are two-way because the pipeline did not curate directions.

- H(+) + 3-phospho-D-glycerate + ADP ⇌ D-glycerate + ATP in the intracellular. ATP:(R)-glycerate 3-phosphotransferase (EC 2.7.1.31), encoded by CYA_1417 or MetaCyc_GHFX_1409_MONOMER.
- H2O + UDP-alpha-D-6-sulfoquinovose ⇌ UDP-D-glucose(2-) + HSO(3)(-) in the intracellular. UDP-6-sulfo-6-deoxyglucose sulfohydrolase (EC 3.13.1.1), encoded by CYA_0577 or MetaCyc_GHFX_572_MONOMER.
- H(+) + UDP + 3-D-Glucosyl-1,2-diacylglycerol ⇌ UDP-D-glucose(2-) + 1,2-diacyl-sn-glycerol in the intracellular. UDPglucose:1,2-diacylglycerol 3-D-glucosyltransferase (EC 2.4.1.157), encoded by CYA_0245.
- H(+) + a 1,2-diacylglycerol-3-phosphate + ADP ⇌ ATP + 1,2-diacyl-sn-glycerol in the intracellular. ATP:1,2-diacylglycerol 3-phosphotransferase (EC 2.7.1.107), encoded by CYA_1623 or MetaCyc_GHFX_1615_MONOMER.
- 1,2-diacyl-sn-glycerol + phosphate ⇌ a 1,2-diacylglycerol-3-phosphate + H2O in the intracellular. 1,2-diacyl-sn-glycerol 3-phosphate phosphohydrolase (EC 3.1.3.4, 3.1.3.81), encoded by CYA_1623.
- a 1,2-diacylglycerol-3-phosphate + CoA ⇌ 1-acyl-sn-glycerol 3-phosphate + acyl-CoA in the intracellular. acyl-CoA:1-acyl-sn-glycerol-3-phosphate 2-O-acyltransferase (EC 2.3.1.51), encoded by CYA_0326 or MetaCyc_GHFX_324_MONOMER.
- CoA + 1-acyl-sn-glycerol 3-phosphate ⇌ acyl-CoA + sn-glycerol 3-phosphate(2-) in the intracellular. acyl-CoA:sn-glycerol-3-phosphate 1-O-acyltransferase (EC 2.3.1.15), encoded by CYA_1269 or CYA_2367 or MetaCyc_GHFX_2359_MONOMER.